One subsystem of 997890.6 (emmamglass/PATHGENN), a genome-scale metabolic model of Bacteroides uniformis CL03T12C37: 12 reactions and 11 genes.
The model file names no subsystems; reactions are grouped by the subsystem or pathway that their identifiers have in BiGG, VMH, KEGG or MetaCyc, so a group may be only a fragment of its pathway.
Gene identifiers with a prefix, such as dml:Dmul_11600, appear to be sequence matches in KEGG and can belong to other species.

reaction | equation | compartment | EC | gene rule | PMID
Isovaleryl-Coa Dehydrogenase | Isovaleryl-CoA + FAD <-> Dimethylacryloyl-CoA + FADH2 | cytosol | 1.3.8.4, 1.3.99.10, 1.3.99.3 | dml:Dmul_11600 or laj:A0128_11770 | -
Methylmalonyl-Coa Epimerase | L-methylmalonyl-CoA <-> D-methylmalonyl-CoA | cytosol | 5.1.99.1 | bun:Bun01g_20920 | -
(R)-Methylmalonyl-Coa Coa-Carbonylmutase | L-methylmalonyl-CoA <-> Succinyl-CoA | cytosol | 5.4.99.2 | bun:Bun01g_37890 or bun:Bun01g_37880 | -
Propionyl-Coa Carboxylase | ATP + Propionyl-CoA + H2CO3 -> ADP + Phosphate + H+ + D-methylmalonyl-CoA | cytosol | 6.4.1.3 | caby:Cabys_1887 or bun:Bun01g_25650 | -
Valine Transaminase | L-Valine + 2-Oxoglutarate <-> L-Glutamate + 3-Methyl-2-oxobutanoate | cytosol | 2.6.1.42, 2.6.1.6 | bun:Bun01g_01310 | -
Isoleucine Transaminase | L-Isoleucine + 2-Oxoglutarate <-> L-Glutamate + 3MOP | cytosol | 2.6.1.42 | bun:Bun01g_01310 | -
BRANCHED-CHAINAMINOTRANSFERLEU-RXN | L-Leucine + 2-Oxoglutarate <-> L-Glutamate + 4MOP | cytosol | 2.6.1.42, 2.6.1.6, 2.6.1.67 | bun:Bun01g_01310 | -
3-methyl-2-oxobutanoate dehydrogenase, 4-Methyl-2-oxopentanoate transforming | 4MOP + TPP + H+ <-> 3-Methyl-1-hydroxybutyl-TPP + CO2 | cytosol | 1.2.4.4 | app:CAP2UW1_1243 or sta:STHERM_c19760 | -
3-methyl-2-oxobutanoate dehydrogenase, 3-Methyl-2-oxopentanoate transforming | 3MOP + TPP + H+ <-> 2-Methyl-1-hydroxybutyl-TPP + CO2 | cytosol | 1.2.4.4 | app:CAP2UW1_1243 or sta:STHERM_c19760 | -
3-methyl-2-oxobutanoate dehydrogenase | TPP + H+ + 3-Methyl-2-oxobutanoate <-> CO2 + 2-Methyl-1-hydroxypropyl-TPP | cytosol | 1.2.4.4 | app:CAP2UW1_1243 or sta:STHERM_c19760 | -
3-methyl-2-oxobutanoate dehydrogenase, 2-Methyl-1-hydroxypropyl-ThPP transforming | 2-Methyl-1-hydroxypropyl-TPP + Lipoamide <-> TPP + S-(2-Methylpropionyl)-dihydrolipoamide | cytosol | 1.2.4.4 | app:CAP2UW1_1243 or sta:STHERM_c19760 | -
3-Hydroxy-2-methylpropanoate:NAD+ oxidoreductase | (2R)-3-hydroxy-2-methylpropanoate + NAD <-> (2S)-2-methyl-3-oxopropanoate + NADH + H+ | cytosol | 1.1.1.31, 1.1.1.35 | agg:C1N71_08175 | -

Subsystem: Valine, leucine and isoleucine degradation